The Consensus Genome-Scale Metabolic Model of Yeast (hongzhonglu/digital_cell_course): genome-scale metabolic model of Saccharomyces cerevisiae S288C
File yeast-GEM.xml in the GitHub repository hongzhonglu/digital_cell_course.
Saccharomyces cerevisiae - strain S288C

The model has 4130 reactions, 2805 metabolites and 1162 genes. Metabolites by compartment: cytoplasm 880, mitochondrion 359, extracellular 280, endoplasmic reticulum membrane 240, lipid particle 145, mitochondrial membrane 145, peroxisome 137, endoplasmic reticulum 135, cell envelope 121, vacuolar membrane 86, nucleus 82, Golgi membrane 79, Golgi 61, vacuole 55.

Subsystems (reactions, genes):
- Glycerophospholipid metabolism: 472, 32
- Glycerolipid metabolism: 365, 30
- Exchange reaction: 273, 0
- Transport [c, e]: 268, 121
- Inositol phosphate metabolism: 213, 31
- SLIME reaction: 188, 0
- Sphingoglycolipid metabolism: 170, 6
- Transport [c, m]: 131, 37
- Purine metabolism: 98, 57
- Sphingolipid metabolism: 88, 21
- Fatty acid degradation: 82, 6
- Transport [erm, lp]: 78, 0
- Transport [c, erm]: 72, 3
- Pyrimidine metabolism: 66, 36
- Transport [ce, erm]: 60, 2
- Transport [c, v]: 57, 23
- Transport [c, n]: 49, 0
- Fatty acid biosynthesis: 46, 15
- Transport [c, p]: 45, 4
- Biosynthesis of unsaturated fatty acids: 44, 9
- Steroid biosynthesis: 43, 20
- Transport [er, g]: 41, 1
- Transport [erm, gm]: 41, 3
- tRNA metabolism: 40, 40
- Transport [erm, vm]: 40, 0
- Transport [c, ce]: 36, 11
- Glycolysis / gluconeogenesis: 35, 46
- Terpenoid backbone biosynthesis: 35, 15
- Fatty acid ester pathway: 35, 26
- Transport [c, lp]: 34, 0
- Glycine, serine and threonine metabolism: 33, 23
- Cysteine and methionine metabolism: 31, 32
- Arginine and proline metabolism: 31, 19
- Transport [c, er]: 30, 6
- Transport [erm, mm]: 30, 0
- Glutathione metabolism: 27, 35
- N-glycan biosynthesis: 25, 33
- Pyruvate metabolism: 24, 28
- Valine, leucine and isoleucine metabolism: 23, 12
- Nicotinate and nicotinamide metabolism: 22, 21
- Alanine, aspartate and glutamate metabolism: 21, 27
- Phenylalanine, tyrosine and tryptophan biosynthesis: 21, 14
- Tryptophan metabolism: 21, 16
- Complex alcohol metabolism: 21, 16
- Starch and sucrose metabolism: 20, 33
- Citrate cycle (TCA cycle): 20, 26
- Thiamine metabolism: 18, 11
- Porphyrin and chlorophyll metabolism: 17, 25
- Alternate carbon metabolism: 17, 12
- Transport [c, g]: 17, 5
- Riboflavin metabolism: 16, 15
- Sulfur metabolism: 16, 14
- Pentose phosphate pathway: 16, 21
- Folate biosynthesis: 15, 11
- Oxidative phosphorylation: 15, 73
- Transport [c, mm]: 15, 1
- Transport [c, vm]: 14, 1
- Histidine metabolism: 13, 10
- Fructose and mannose metabolism: 13, 14
- Ubiquinone and other terpenoid-quinone biosynthesis: 12, 12
- Vitamin b6 metabolism: 12, 9
- One carbon pool by folate: 12, 10
- Dipeptidases: 12, 3
- Pantothenate and coa biosynthesis: 11, 11
- Arginine biosynthesis: 11, 9
- Lysine metabolism: 10, 14
- Tyrosine metabolism: 10, 7
- Glyoxylate and dicarboxylate metabolism: 10, 6
- Amino sugar and nucleotide sugar metabolism: 10, 13
- Galactose metabolism: 10, 6
- Glycosylphosphatidylinositol (gpi)-anchor biosynthesis: 9, 16
- Phenylalanine metabolism: 9, 13
- Pentose and glucuronate interconversions: 9, 5
- Growth: 9, 0
- Transport [erm, n]: 8, 0
- Transport [vm, gm]: 8, 0
- Transport [vm, ce]: 8, 0
- Nitrogen metabolism: 7, 3
- Butanoate metabolism: 6, 5
- Arachidonic acid metabolism: 6, 1
- Transport [c, gm]: 6, 0
- Transport [m, mm]: 6, 3
- Methylglyoxal metabolism: 6, 6
- Lipoic acid metabolism: 6, 3
- Biotin metabolism: 5, 4
- C5-branched dibasic acid metabolism: 5, 4
- Transport [erm, er]: 5, 1
- Transport [p, m]: 5, 0
- Propanoate metabolism: 4, 3
- Phosphatidylinositol signaling system: 4, 1
- Beta-alanine metabolism: 4, 3
- Cyclic nucleotide metabolism: 3, 1
- Carnitine metabolism: 3, 3
- Cellular response to anaerobic conditions: 3, 2
- Transport[c, e]: 3, 1
- Ascospore biosynthesis: 2, 1
- Superoxide metabolism: 2, 2
- Other: 2, 2
- Ascorbate and aldarate metabolism: 2, 1
- Taurine and hypotaurine metabolism: 2, 0
- Transport [e, ce]: 1, 2
- Transport [m, v]: 1, 2
- Threonylcarbamoyladenosine metabolism: 1, 1
- Peptidyl-diphthamide biosynthetic process: 1, 1
- DNA repair: 1, 1
- Insect hormone biosynthesis: 1, 1

Biomass reaction biomass pseudoreaction: 55.3 ATP + 55.3 H2O + lipid + protein + carbohydrate + RNA + DNA + cofactor + ion => 55.3 ADP + biomass + 55.3 H+ + 55.3 phosphate